Metabolic pathways - Lates calcarifer (barramundi perch) (part 13 of 14)
KEGG pathway lcf01100
Organism: Lates calcarifer (barramundi perch) (Eukaryotes > Animals > Fishes > other Teleostei)
Genes are placed on KEGG's reference pathway by orthology. The organism may not use every step.

Further reactions
  1D-myo-Inositol 3,4,5,6-tetrakisphosphate <=> 1D-myo-Inositol 1,3,4,5,6-pentakisphosphate. ATP + 1D-myo-Inositol 3,4,5,6-tetrakisphosphate <=> ADP + 1D-myo-Inositol 1,3,4,5,6-pentakisphosphate (R03479, EC 2.7.1.134). Catalysed by inositol-1,3,4-trisphosphate 5/6-kinase / inositol-tetrakisphosphate 1-kinase: 108883135, 108891823, itpk1b.
  Phylloquinone <=> Vitamin K1 epoxide. Phylloquinone + Oxidized dithiothreitol + H2O <=> Vitamin K1 epoxide + Dithiothreitol (R03511, EC 1.17.4.4). Catalysed by vitamin-K-epoxide reductase (warfarin-sensitive): vkorc1 (108884459), vkorc1l1 (108893410).
  Vitamin K1 epoxide <=> Phylloquinol. Gla protein + Vitamin K1 epoxide + H2O <=> Gla protein precursor + Phylloquinol + CO2 + Oxygen (R05144, EC 4.1.1.90). Catalysed by vitamin K-dependent gamma-carboxylase: ggcx (108879865).
  2-Hydroxyglutarate <=> 2-Oxoglutarate. 2-Hydroxyglutarate + FAD <=> 2-Oxoglutarate + FADH2 (R03534, EC 1.1.99.2). Catalysed by 2-hydroxyglutarate dehydrogenase: l2hgdh (108886702).
  Carbamate <=> Carbamoyl phosphate. ATP + Carbamate <=> ADP + Carbamoyl phosphate (R01395, EC 6.3.5.5). Catalysed by carbamoyl-phosphate synthase / aspartate carbamoyltransferase / dihydroorotase: cad.
  L-Selenocysteine <=> L-Alanine + Hydrogen selenide. L-Selenocysteine + Reduced acceptor <=> Hydrogen selenide + L-Alanine + Acceptor (R03599, EC 4.4.1.16). Catalysed by selenocysteine lyase: scly (108878826).
  Hydrogen selenide <=> Selenophosphoric acid. ATP + Hydrogen selenide + H2O <=> AMP + Selenophosphoric acid + Orthophosphate (R03595, EC 2.7.9.3). Catalysed by selenide, water dikinase: sephs1 (108875318), sephs3 (108899624).
  Selenophosphoric acid <=> L-Selenocysteinyl-tRNA(Sec). O-Phosphoseryl-tRNA(Sec) + Selenophosphoric acid + H2O <=> L-Selenocysteinyl-tRNA(Sec) + 2 Orthophosphate (R08224, EC 2.9.1.2). Catalysed by O-phospho-L-seryl-tRNASec:L-selenocysteinyl-tRNA synthase: sepsecs (108892801).
  Linoleate <=> Phosphatidylcholine. Phosphatidylcholine + H2O <=> 1-Acyl-sn-glycero-3-phosphocholine + Linoleate (R07064, EC 3.1.1.4). Catalysed by secretory phospholipase A2: pla2g12b, proca1, 108878019, 108878617, pla2g1b, 108880291, 108884538, pla2g12a, 108890074, pla2g3, pla2g10; phospholipase B1, membrane-associated: 108873475, 108875083, si:dkey-177p2.18, 108902197; cytosolic phospholipase A2: 108874703, pla2g4ab, 108898488; calcium-independent phospholipase A2: pla2g6; HRAS-like suppressor 3: 108872595, 108872596, 108879375, 108879376, 108879378, 108889161.
  Glutaminyl-tRNA <=> L-Glutamine. ATP + L-Glutamine + tRNA(Gln) <=> AMP + Diphosphate + Glutaminyl-tRNA (R03652, EC 6.1.1.18). Catalysed by glutaminyl-tRNA synthetase: qars1 (108889503).
  L-Dopachrome <=> 5,6-Dihydroxyindole-2-carboxylate (R03673, EC 5.3.3.12). Catalysed by dopachrome tautomerase: dct (108901600).
  5,6-Dihydroxyindole-2-carboxylate <=> 5,6-Indolequinone-2-carboxylic acid. 2 5,6-Dihydroxyindole-2-carboxylate + Oxygen <=> 2 5,6-Indolequinone-2-carboxylic acid + 2 H2O (R08965, EC 1.14.18.-). Catalysed by tyrosinase-related protein 1: 108892363, tyrp1b (108896421).
  5,6-Dihydroxyindole <=> Indole-5,6-quinone. 2 5,6-Dihydroxyindole + Oxygen <=> 2 Indole-5,6-quinone + 2 H2O (R04884, EC 1.14.18.1). Catalysed by tyrosinase: tyr, 108888021, 108893275.
  2-Dehydro-3-deoxy-L-fuconate <=> L-Fuconate. L-Fuconate <=> 2-Dehydro-3-deoxy-L-fuconate + H2O (R03688, EC 4.2.1.68). Catalysed by L-fuconate dehydratase: enosf1 (108894994).
  Aminoacetone <=> Methylglyoxal. Aminoacetone + H2O + Oxygen <=> Methylglyoxal + Ammonia + Hydrogen peroxide (R02529, EC 1.4.3.21, 1.4.3.4). Catalysed by monoamine oxidase: si:ch211-127i16.2, maoa; primary-amine oxidase: aoc2.
  Linoleoyl-CoA <=> gamma-Linolenoyl-CoA. Linoleoyl-CoA + 2 Ferrocytochrome b5 + Oxygen + 2 H+ <=> gamma-Linolenoyl-CoA + 2 Ferricytochrome b5 + 2 H2O (R03814, EC 1.14.19.3). Catalysed by acyl-CoA 6-desaturase (Delta-6 desaturase): fads2 (108886851).
  Phylloquinone <=> Phylloquinol. Phylloquinone + NADH + H+ <=> Phylloquinol + NAD+ (R03816, EC 1.6.5.2). Catalysed by NAD(P)H dehydrogenase (quinone): nqo1, 108901614.
  Tryparedoxin <=> Tryparedoxin disulfide. 2'-Deoxyribonucleoside diphosphate + Tryparedoxin disulfide + H2O <=> Ribonucleoside diphosphate + Tryparedoxin (R08363, EC 1.17.4.1). Catalysed by ribonucleoside-diphosphate reductase subunit M1: 108894047, 108900846; ribonucleoside-diphosphate reductase subunit M2: 108882220, 108888319, 108890024, 108891564, rrm2b.
  Protein lysine <=> Protein N6-methyl-L-lysine. Protein lysine + S-Adenosyl-L-methionine <=> Protein N6-methyl-L-lysine + S-Adenosyl-L-homocysteine (R03875, EC 2.1.1.354, 2.1.1.355, 2.1.1.356, 2.1.1.357, 2.1.1.359, 2.1.1.360, 2.1.1.361, 2.1.1.364, 2.1.1.367, 2.1.1.370, 2.1.1.371, 2.1.1.60). Catalysed by [histone H3]-lysine9 N-methyltransferase (ecotropic virus integration site 1 protein): mecom (108886333); [histone H3]-lysine4 N-trimethyltransferase ASH1L: 108885923, ash1l (108888847); [histone H3]-lysine4 N-trimethyltransferase MLL1: kmt2a (108886384); [histone H3]-lysine4 N-trimethyltransferase MLL2: kmt2d (108876442); [histone H3]-lysine4 N-trimethyltransferase MLL3: kmt2cb (108883444), 108890120; [histone H3]-lysine4 N-trimethyltransferase MLL5: kmt2e (108886201); [histone H3]-lysine9 N-trimethyltransferase SUV39H: 108900517; [histone H3]-lysine9 N-trimethyltransferase EHMT: ehmt1a (108878664), ehmt1b (108889015), ehmt2 (108901185); [histone H3]-lysine4 N-trimethyltransferase SETD1: setd1ba (108879820), setd1a (108880620); [histone H3]-lysine36 N-trimethyltransferase: setd2 (108891907); [histone H3]-lysine36 N-dimethyltransferase NSD2: nsd2 (108889160); [histone H3]-lysine4 N-dimethyltransferase / [histone H3]-lysine27 N-dimethyltransferase: nsd3 (108881778); [histone H3]-lysine4/36 N-trimethyltransferase SMYD: smyd3 (108876917), smyd2a (108876957), smyd1b (108882344), smyd2b (108895646), smyd1a (108900754); [histone H3]-lysine79 N-trimethyltransferase: dot1l (108877359); [histone H4]-lysine20 N-methyltransferase SETD8: kmt5ab (108878140), kmt5aa (108897302); [histone H3]-lysine27 N-trimethyltransferase EZH2: ezh2 (108884998); [histone H3]-lysine4 N-methyltransferase: setd7 (108875518); [histone H3]-lysine9 N-trimethyltransferase PRDM2: prdm2a (108891714), prdm2b (108899885); [histone H3]-lysine36 N-dimethyltransferase SETMAR: setmar (108898863); [histone H3]-lysine4 N-trimethyltransferase MLL4: 108888836, kmt2bb (108890658); [histone H3]-lysine36 N-dimethyltransferase NSD1: nsd1a (108882946), nsd1b (108893500); [histone H3]-lysine27 N-trimethyltransferase EZH1: ezh1 (108900993); [histone H3]-lysine9 N-trimethyltransferase SETDB2: setdb2 (108877185); calmodulin-lysine N-methyltransferase: 108896236, 108897401; [histone H4]-lysine20 N-methyltransferase PRDM6: prdm6 (108874937); [histone H3]-lysine4 N-trimethyltransferase PRDM7/9: 108876601; [histone H3]-lysine9 N-methyltransferase: prdm16 (108891704).
  Protein N6-methyl-L-lysine <=> Protein N6,N6-dimethyl-L-lysine. S-Adenosyl-L-methionine + Protein N6-methyl-L-lysine <=> S-Adenosyl-L-homocysteine + Protein N6,N6-dimethyl-L-lysine (R04866, EC 2.1.1.354, 2.1.1.355, 2.1.1.356, 2.1.1.357, 2.1.1.359, 2.1.1.360, 2.1.1.362, 2.1.1.370, 2.1.1.371, 2.1.1.60). Catalysed by [histone H3]-lysine4 N-trimethyltransferase ASH1L: 108885923, ash1l; [histone H3]-lysine4 N-trimethyltransferase MLL1: kmt2a; [histone H3]-lysine4 N-trimethyltransferase MLL2: kmt2d; [histone H3]-lysine4 N-trimethyltransferase MLL3: kmt2cb, 108890120; [histone H3]-lysine4 N-trimethyltransferase MLL5: kmt2e; [histone H3]-lysine9 N-trimethyltransferase SUV39H: 108900517; [histone H3]-lysine9 N-trimethyltransferase EHMT: ehmt1a, ehmt1b, ehmt2; [histone H3]-lysine4 N-trimethyltransferase SETD1: setd1ba, setd1a; [histone H3]-lysine36 N-trimethyltransferase: setd2; [histone H3]-lysine36 N-dimethyltransferase NSD2: nsd2; [histone H3]-lysine4 N-dimethyltransferase / [histone H3]-lysine27 N-dimethyltransferase: nsd3; [histone H3]-lysine4/36 N-trimethyltransferase SMYD: smyd3, smyd2a, smyd1b, smyd2b, smyd1a; [histone H3]-lysine79 N-trimethyltransferase: dot1l; [histone H4]-N-methyl-L-lysine20 N-methyltransferase: kmt5b (108894245); [histone H3]-lysine27 N-trimethyltransferase EZH2: ezh2; [histone H3]-lysine9 N-trimethyltransferase PRDM2: prdm2a, prdm2b; [histone H3]-lysine36 N-dimethyltransferase SETMAR: setmar; [histone H3]-lysine4 N-trimethyltransferase MLL4: 108888836, kmt2bb; [histone H3]-lysine36 N-dimethyltransferase NSD1: nsd1a, nsd1b; [histone H3]-lysine27 N-trimethyltransferase EZH1: ezh1; [histone H3]-lysine9 N-trimethyltransferase SETDB2: setdb2; calmodulin-lysine N-methyltransferase: 108896236, 108897401; [histone H3]-lysine4 N-trimethyltransferase PRDM7/9: 108876601.
  Protein N6,N6-dimethyl-L-lysine <=> Protein N6,N6,N6-trimethyl-L-lysine. S-Adenosyl-L-methionine + Protein N6,N6-dimethyl-L-lysine <=> S-Adenosyl-L-homocysteine + Protein N6,N6,N6-trimethyl-L-lysine (R04867, EC 2.1.1.354, 2.1.1.355, 2.1.1.356, 2.1.1.359, 2.1.1.360, 2.1.1.366, 2.1.1.60). Catalysed by [histone H3]-lysine4 N-trimethyltransferase ASH1L: 108885923, ash1l; [histone H3]-lysine4 N-trimethyltransferase MLL1: kmt2a; [histone H3]-lysine4 N-trimethyltransferase MLL2: kmt2d; [histone H3]-lysine4 N-trimethyltransferase MLL3: kmt2cb, 108890120; [histone H3]-lysine4 N-trimethyltransferase MLL5: kmt2e; [histone H3]-lysine9 N-trimethyltransferase SUV39H: 108900517; [histone H3]-lysine9 N-trimethyltransferase EHMT: ehmt1a, ehmt1b, ehmt2; [histone H3]-N6,N6-dimethyl-lysine9 N-methyltransferase: setdb1b (108885905); [histone H3]-lysine4 N-trimethyltransferase SETD1: setd1ba, setd1a; [histone H3]-lysine36 N-trimethyltransferase: setd2; [histone H3]-lysine36 N-dimethyltransferase NSD2: nsd2; [histone H3]-lysine4 N-dimethyltransferase / [histone H3]-lysine27 N-dimethyltransferase: nsd3; [histone H3]-lysine4/36 N-trimethyltransferase SMYD: smyd3, smyd2a, smyd1b, smyd2b, smyd1a; [histone H3]-lysine79 N-trimethyltransferase: dot1l; [histone H3]-lysine27 N-trimethyltransferase EZH2: ezh2; [histone H3]-lysine9 N-trimethyltransferase PRDM2: prdm2a, prdm2b; [histone H3]-lysine4 N-trimethyltransferase MLL4: 108888836, kmt2bb; [histone H3]-lysine36 N-dimethyltransferase NSD1: nsd1a, nsd1b; [histone H3]-lysine27 N-trimethyltransferase EZH1: ezh1; [histone H3]-lysine9 N-trimethyltransferase SETDB2: setdb2; calmodulin-lysine N-methyltransferase: 108896236, 108897401; [histone H3]-lysine4 N-trimethyltransferase PRDM7/9: 108876601.
  Glutaminyl-tRNA <=> L-Glutamyl-tRNA(Gln). Glutaminyl-tRNA + L-Glutamate + Orthophosphate + ADP <=> L-Glutamyl-tRNA(Gln) + L-Glutamine + ATP + H2O (R03905, EC 6.3.5.7). Catalysed by aspartyl-tRNA(Asn)/glutamyl-tRNA(Gln) amidotransferase subunit A: qrsl1 (108896098); aspartyl-tRNA(Asn)/glutamyl-tRNA(Gln) amidotransferase subunit B: gatb (108893078); aspartyl-tRNA(Asn)/glutamyl-tRNA(Gln) amidotransferase subunit C: gatc (108878201).
  Chondroitin <=> Dermatan (R04104, EC 5.1.3.19). Catalysed by chondroitin-glucuronate 5-epimerase: dse (108899289), 108900007.
  3-Hydroxyisovaleryl-CoA <=> 3-Methylcrotonyl-CoA. 3-Hydroxyisovaleryl-CoA <=> 3-Methylcrotonyl-CoA + H2O (R04137, EC 4.2.1.17). Catalysed by enoyl-CoA hydratase: echs1, 108888325; enoyl-CoA hydratase / 3-hydroxyacyl-CoA dehydrogenase / 3,2-trans-enoyl-CoA isomerase: ehhadh; enoyl-CoA hydratase / long-chain 3-hydroxyacyl-CoA dehydrogenase: hadhab.
  2-Acyl-1-alkyl-sn-glycero-3-phosphate <=> 1-Alkyl-2-acylglycerol. 2-Acyl-1-alkyl-sn-glycero-3-phosphate + H2O <=> 1-Alkyl-2-acylglycerol + Orthophosphate (R04162, EC 3.1.3.4). Catalysed by phospholipid phosphatase: plpp1a, plpp2a, plpp3, plpp2b, 108882249, 108883848, 108885421, ppap2d.
  Globoside <=> alpha-D-Galactosyl-(1->4)-beta-D-galactosyl-(1->4)-beta-D-glucosyl-(1<->1)-ceramide. alpha-D-Galactosyl-(1->4)-beta-D-galactosyl-(1->4)-beta-D-glucosyl-(1<->1)-ceramide + N-Acetyl-D-galactosamine <=> Globoside + H2O (R04184, EC 3.2.1.52). Catalysed by hexosaminidase: hexb, hexa.
  alpha-D-Galactosyl-(1->4)-beta-D-galactosyl-(1->4)-beta-D-glucosyl-(1<->1)-ceramide <=> Lactosylceramide. alpha-D-Galactosyl-(1->4)-beta-D-galactosyl-(1->4)-beta-D-glucosyl-(1<->1)-ceramide + H2O <=> D-Galactose + Lactosylceramide (R03618, EC 3.2.1.22). Catalysed by alpha-galactosidase: gla.
  (2S,3S)-3-Hydroxy-2-methylbutanoyl-CoA <=> 2-Methylacetoacetyl-CoA. (2S,3S)-3-Hydroxy-2-methylbutanoyl-CoA + NAD+ <=> 2-Methylacetoacetyl-CoA + NADH + H+ (R04203, EC 1.1.1.178, 1.1.1.35). Catalysed by 3-hydroxyacyl-CoA dehydrogenase: hadh; enoyl-CoA hydratase / 3-hydroxyacyl-CoA dehydrogenase / 3,2-trans-enoyl-CoA isomerase: ehhadh; 3-hydroxyacyl-CoA dehydrogenase / 3-hydroxy-2-methylbutyryl-CoA dehydrogenase: hsd17b10 (108875474).
  (2S,3S)-3-Hydroxy-2-methylbutanoyl-CoA <=> 2-Methylbut-2-enoyl-CoA. (2S,3S)-3-Hydroxy-2-methylbutanoyl-CoA <=> 2-Methylbut-2-enoyl-CoA + H2O (R04204, EC 4.2.1.17). Catalysed by enoyl-CoA hydratase: echs1, 108888325; enoyl-CoA hydratase / 3-hydroxyacyl-CoA dehydrogenase / 3,2-trans-enoyl-CoA isomerase: ehhadh; enoyl-CoA hydratase / long-chain 3-hydroxyacyl-CoA dehydrogenase: hadhab.
  2-Methylbut-2-enoyl-CoA <=> (S)-2-Methylbutanoyl-CoA. (S)-2-Methylbutanoyl-CoA + Acceptor <=> 2-Methylbut-2-enoyl-CoA + Reduced acceptor (R03172, EC 1.3.8.1, 1.3.8.5, 1.3.8.7). Catalysed by butyryl-CoA dehydrogenase: acads; acyl-CoA dehydrogenase: acadm; short-chain 2-methylacyl-CoA dehydrogenase: acadsb.
  2-Aminoethylphosphonate <=> CMP-2-aminoethylphosphonate. CTP + 2-Aminoethylphosphonate <=> Diphosphate + CMP-2-aminoethylphosphonate (R04247, EC 2.7.7.14). Catalysed by ethanolamine-phosphate cytidylyltransferase: pcyt2, 108902747.
  CMP-2-aminoethylphosphonate <=> Diacylglyceryl-2-aminoethylphosphonate. CMP-2-aminoethylphosphonate + 1,2-Diacyl-sn-glycerol <=> CMP + Diacylglyceryl-2-aminoethylphosphonate (R04920, EC 2.7.8.1). Catalysed by ethanolaminephosphotransferase: selenoi; choline/ethanolamine phosphotransferase: cept1b.
  trans-3-Hydroxy-L-proline <=> 1-Pyrroline-2-carboxylate. trans-3-Hydroxy-L-proline <=> 1-Pyrroline-2-carboxylate + H2O (R04374, EC 4.2.1.77). Catalysed by trans-L-3-hydroxyproline dehydratase: 108895649.
  1-(1-Alkenyl)-sn-glycero-3-phosphoethanolamine <=> O-1-Alk-1-enyl-2-acyl-sn-glycero-3-phosphoethanolamine. Acyl-CoA + 1-(1-Alkenyl)-sn-glycero-3-phosphoethanolamine <=> CoA + O-1-Alk-1-enyl-2-acyl-sn-glycero-3-phosphoethanolamine (R04413, EC 2.3.1.121). Catalysed by lysophospholipid acyltransferase: lpcat4.
  O-1-Alk-1-enyl-2-acyl-sn-glycero-3-phosphoethanolamine <=> 1-Alkyl-2-acylglycerophosphoethanolamine. 1-Alkyl-2-acylglycerophosphoethanolamine + 2 Ferrocytochrome b5 + Oxygen + 2 H+ <=> O-1-Alk-1-enyl-2-acyl-sn-glycero-3-phosphoethanolamine + 2 Ferricytochrome b5 + 2 H2O (R04571, EC 1.14.19.77). Catalysed by plasmanylethanolamine desaturase: peds1b (108890485), peds1a (108901902).
  O-1-Alk-1-enyl-2-acyl-sn-glycero-3-phosphoethanolamine <=> 1-Alkenyl-2-acylglycerol. O-1-Alk-1-enyl-2-acyl-sn-glycero-3-phosphoethanolamine + CMP <=> 1-Alkenyl-2-acylglycerol + CDP-ethanolamine (R07384, EC 2.7.8.1). Catalysed by ethanolaminephosphotransferase: selenoi; choline/ethanolamine phosphotransferase: cept1b.
  O-1-Alk-1-enyl-2-acyl-sn-glycero-3-phosphoethanolamine <=> 2-Acyl-1-(1-alkenyl)-sn-glycero-3-phosphate. O-1-Alk-1-enyl-2-acyl-sn-glycero-3-phosphoethanolamine + H2O <=> 2-Acyl-1-(1-alkenyl)-sn-glycero-3-phosphate + Ethanolamine (R07385, EC 3.1.4.4). Catalysed by phospholipase D1/2: pld1a, pld1b, pld2; phospholipase D3/4: pld3, pld7, 108892519.
  Phosphatidylinositol-3,4,5-trisphosphate <=> 1-Phosphatidyl-D-myo-inositol 4,5-bisphosphate. Phosphatidylinositol-3,4,5-trisphosphate + H2O <=> 1-Phosphatidyl-D-myo-inositol 4,5-bisphosphate + Orthophosphate (R04513, EC 3.1.3.67). Catalysed by phosphatidylinositol-3,4,5-trisphosphate 3-phosphatase and dual-specificity protein phosphatase PTEN: ptenb, 108897292.
  Phosphatidylinositol-3,4,5-trisphosphate <=> 1-Phosphatidyl-D-myo-inositol 4,5-bisphosphate. ATP + 1-Phosphatidyl-D-myo-inositol 4,5-bisphosphate <=> ADP + Phosphatidylinositol-3,4,5-trisphosphate (R04545, EC 2.7.1.153). Catalysed by phosphatidylinositol-4,5-bisphosphate 3-kinase catalytic subunit alpha/beta/delta: pik3cd (108876542), 108880106, 108882207, 108883763, pik3cb (108888220), 108892325; phosphatidylinositol-4,5-bisphosphate 3-kinase catalytic subunit gamma: si:rp71-17i16.5 (108884757), pik3cg (108888339).
  D-Galactosyl-N-acetyl-D-galactosaminyl-(N-acetylneuraminyl)-D-galactosyl-D-glucosylceramide <=> N-Acetyl-D-galactosaminyl-(N-acetylneuraminyl)-D-galactosyl-D-glucosylceramide. D-Galactosyl-N-acetyl-D-galactosaminyl-(N-acetylneuraminyl)-D-galactosyl-D-glucosylceramide + H2O <=> N-Acetyl-D-galactosaminyl-(N-acetylneuraminyl)-D-galactosyl-D-glucosylceramide + D-Galactose (R04633, EC 3.2.1.23). Catalysed by beta-galactosidase: glb1.
  N-Acetyl-D-galactosaminyl-(N-acetylneuraminyl)-D-galactosyl-D-glucosylceramide <=> GM3. N-Acetyl-D-galactosaminyl-(N-acetylneuraminyl)-D-galactosyl-D-glucosylceramide + H2O <=> GM3 + N-Acetyl-D-galactosamine (R04586, EC 3.2.1.52). Catalysed by hexosaminidase: hexb, hexa.
  GM3 <=> Lactosylceramide. Lactosylceramide + N-Acetylneuraminate <=> GM3 + H2O (R03491, EC 3.2.1.18). Catalysed by sialidase-1: neu1; sialidase-2/3/4: 108875806, 108875919, 108875920, 108875921, neu3.1, neu4, 108900970, 108900972, 108900973, 108900974.
  17alpha,21-Dihydroxy-5beta-pregnane-3,11,20-trione <=> Cortisone. 17alpha,21-Dihydroxy-5beta-pregnane-3,11,20-trione + NADP+ <=> Cortisone + NADPH + H+ (R02893, EC 1.3.1.3). Catalysed by 3-oxo-5-beta-steroid 4-dehydrogenase: 108883064, 108890588.
  Dihydrocortisol <=> Cortisol. Dihydrocortisol + NADP+ <=> Cortisol + NADPH + H+ (R02841, EC 1.3.1.3). Catalysed by 3-oxo-5-beta-steroid 4-dehydrogenase: 108883064, 108890588.
  21-Deoxycortisol <=> 11beta-Hydroxyprogesterone. 21-Deoxycortisol + [Oxidized NADPH---hemoprotein reductase] + H2O <=> 11beta-Hydroxyprogesterone + [Reduced NADPH---hemoprotein reductase] + Oxygen (R04852, EC 1.14.14.19). Catalysed by steroid 17alpha-monooxygenase / 17alpha-hydroxyprogesterone deacetylase: 108892361, cyp17a1.
  5-Hydroxyindoleacetaldehyde <=> 5-Hydroxyindoleacetate. 5-Hydroxyindoleacetaldehyde + NAD+ + H2O <=> 5-Hydroxyindoleacetate + H+ + NADH (R04903, EC 1.2.1.3). Catalysed by aldehyde dehydrogenase (NAD+): 108886103, aldh3a2b, aldh16a1, 108900322, 108900334; aldehyde dehydrogenase family 9 member A1: aldh9a1a.1, aldh9a1b; aldehyde dehydrogenase family 7 member A1: aldh7a1.
  5-Hydroxyindoleacetaldehyde <=> 5-Hydroxyindoleacetate. 5-Hydroxyindoleacetaldehyde + Oxygen + H2O <=> 5-Hydroxyindoleacetate + Hydrogen peroxide (R04904, EC 1.2.3.1). Catalysed by aldehyde oxidase: aox6.
  5-Hydroxykynurenamine <=> 4,6-Dihydroxyquinoline. 5-Hydroxykynurenamine + H2O + Oxygen <=> 4,6-Dihydroxyquinoline + Ammonia + Hydrogen peroxide + H2O (R04908, EC 1.4.3.4). Catalysed by monoamine oxidase: si:ch211-127i16.2, maoa.
  5-Hydroxykynurenamine <=> 5-Hydroxykynurenine. 5-Hydroxykynurenamine + CO2 <=> 5-Hydroxykynurenine (R04909, EC 4.1.1.28). Catalysed by aromatic-L-amino-acid/L-tryptophan decarboxylase: ddc.
  Se-Methyl-L-selenocysteine <=> Methaneselenol. Se-Methyl-L-selenocysteine + H2O <=> Pyruvate + Ammonia + Methaneselenol (R09366, EC 4.4.1.1, 4.4.1.13). Catalysed by kynurenine---oxoglutarate transaminase / cysteine-S-conjugate beta-lyase / glutamine---phenylpyruvate transaminase: 108874059, 108874060, 108878962; cystathionine gamma-lyase: cth.
  L-Selenocystathionine <=> Selenohomocysteine. L-Selenocystathionine + H2O <=> Selenohomocysteine + Ammonia + Pyruvate (R04941, EC 4.4.1.13). Catalysed by kynurenine---oxoglutarate transaminase / cysteine-S-conjugate beta-lyase / glutamine---phenylpyruvate transaminase: 108874059, 108874060, 108878962.
  Selenohomocysteine <=> L-Selenomethionine. Selenohomocysteine + 5-Methyltetrahydropteroyltri-L-glutamate <=> L-Selenomethionine + Tetrahydropteroyltri-L-glutamate (R09365, EC 2.1.1.13). Catalysed by 5-methyltetrahydrofolate--homocysteine methyltransferase: mtr.
  L-Selenomethionine <=> Methaneselenol. L-Selenomethionine + H2O <=> Methaneselenol + Ammonia + 2-Oxobutanoate (R04770, EC 4.4.1.1). Catalysed by cystathionine gamma-lyase: cth.
  L-Selenomethionine <=> Selenomethionyl-tRNA(Met). ATP + L-Selenomethionine + tRNA(Met) <=> AMP + Diphosphate + Selenomethionyl-tRNA(Met) (R04773, EC 6.1.1.10). Catalysed by methionyl-tRNA synthetase: mars1 (108884823), mars2 (108895370).
  D-Urobilinogen <=> Bilirubin beta-diglucuronide. Bilirubin beta-diglucuronide + 2 H2O + 3 Reduced acceptor <=> D-Urobilinogen + 2 D-Glucuronate + 3 Acceptor (R04979, EC 3.2.1.31). Catalysed by beta-glucuronidase: gusb.
  GA1 <=> GA2. GA1 + H2O <=> GA2 + D-Galactose (R05112, EC 3.2.1.23). Catalysed by beta-galactosidase: glb1.
  GA2 <=> Lactosylceramide. GA2 + H2O <=> Lactosylceramide + N-Acetyl-D-galactosamine (R03492, EC 3.2.1.52). Catalysed by hexosaminidase: hexb, hexa.
  trans-3-Chloroacrylic acid <=> trans-3-Chloroallyl aldehyde. trans-3-Chloroallyl aldehyde + H2O <=> trans-3-Chloroacrylic acid + 2 H+ (R05237, EC 1.2.1.3). Catalysed by aldehyde dehydrogenase (NAD+): 108886103, aldh3a2b, aldh16a1, 108900322, 108900334.
  trans-3-Chloroallyl aldehyde <=> trans-3-Chloro-2-propene-1-ol. trans-3-Chloro-2-propene-1-ol + NAD+ <=> trans-3-Chloroallyl aldehyde + NADH + H+ (R05233, EC 1.1.1.1). Catalysed by S-(hydroxymethyl)glutathione dehydrogenase / alcohol dehydrogenase: 108879494, 108885166, 108885167, 108897927, 108897929, 108897930, 108897931.
  cis-3-Chloroacrylic acid <=> cis-3-Chloroallyl aldehyde. cis-3-Chloroallyl aldehyde + H2O <=> cis-3-Chloroacrylic acid + 2 H+ (R05238, EC 1.2.1.3). Catalysed by aldehyde dehydrogenase (NAD+): 108886103, aldh3a2b, aldh16a1, 108900322, 108900334.
  cis-3-Chloroallyl aldehyde <=> cis-3-Chloro-2-propene-1-ol. cis-3-Chloro-2-propene-1-ol + NAD+ <=> cis-3-Chloroallyl aldehyde + NADH + H+ (R05234, EC 1.1.1.1). Catalysed by S-(hydroxymethyl)glutathione dehydrogenase / alcohol dehydrogenase: 108879494, 108885166, 108885167, 108897927, 108897929, 108897930, 108897931.
  Chloroacetic acid <=> Chloroacetaldehyde. Chloroacetaldehyde + NAD+ + H2O <=> Chloroacetic acid + NADH + H+ (R05286, EC 1.2.1.3). Catalysed by aldehyde dehydrogenase (NAD+): 108886103, aldh3a2b, aldh16a1, 108900322, 108900334.
  cis-2-Chloro-4-carboxymethylenebut-2-en-1,4-olide <=> 2-Chloromaleylacetate. cis-2-Chloro-4-carboxymethylenebut-2-en-1,4-olide + H2O <=> 2-Chloromaleylacetate (R05511, EC 3.1.1.45). Catalysed by carboxymethylenebutenolidase: cmbl.
  Reduced riboflavin <=> Riboflavin. Reduced riboflavin + NADP+ <=> Riboflavin + NADPH + H+ (R05707, EC 1.5.1.30). Catalysed by biliverdin reductase / flavin reductase: blvrb.
  1-Phosphatidyl-1D-myo-inositol 3,5-bisphosphate <=> 1-Phosphatidyl-1D-myo-inositol 3-phosphate. ATP + 1-Phosphatidyl-1D-myo-inositol 3-phosphate <=> ADP + 1-Phosphatidyl-1D-myo-inositol 3,5-bisphosphate (R05802, EC 2.7.1.150). Catalysed by 1-phosphatidylinositol-3-phosphate 5-kinase: pikfyve (108902449).
  Sialyl-Tn antigen <=> Tn antigen. CMP-N-acetylneuraminate + Tn antigen <=> CMP + Sialyl-Tn antigen (R05911, EC 2.4.3.3). Catalysed by alpha-N-acetylgalactosaminide alpha-2,6-sialyltransferase (sialyltransferase 7A): 108876231.
  GT1aalpha <=> GD1a. CMP-N-acetylneuraminate + GD1a <=> CMP + GT1aalpha (R05945). Catalysed by N-acetylgalactosaminide alpha-2,6-sialyltransferase (sialyltransferase 7F): st6galnac6 (108874087), 108891391.
  GQ1balpha <=> GT1b. CMP-N-acetylneuraminate + GT1b <=> CMP + GQ1balpha (R05951). Catalysed by N-acetylgalactosaminide alpha-2,6-sialyltransferase (sialyltransferase 7F): st6galnac6, 108891391.
  GD1a <=> GM1b. CMP-N-acetylneuraminate + GM1b <=> CMP + GD1a (R05959, EC 2.4.3.7). Catalysed by N-acetylgalactosaminide alpha-2,6-sialyltransferase (sialyltransferase 7C): st6galnac3; N-acetylgalactosaminide alpha-2,6-sialyltransferase (sialyltransferase 7D): st6galnac4, 108891392; N-acetylgalactosaminide alpha-2,6-sialyltransferase (sialyltransferase 7E): st6galnac5b (108877364), st6galnac5a (108884270); N-acetylgalactosaminide alpha-2,6-sialyltransferase (sialyltransferase 7F): st6galnac6, 108891391.
  Forssman antigen <=> Globoside. UDP-N-acetyl-D-galactosamine + Globoside <=> UDP + Forssman antigen (R05965, EC 2.4.1.88). Catalysed by globoside alpha-N-acetylgalactosaminyltransferase: 108873243, 108876865, 108899640.
  Forssman antigen <=> Globoside. H2O + Forssman antigen <=> N-Acetyl-D-galactosamine + Globoside (R05966, EC 3.2.1.49). Catalysed by alpha-N-acetylgalactosaminidase: 108886088, 108896867.
  Sialyl-3-paragloboside <=> IV3NeuAc,III3Fuc-nLc4Cer. GDP-L-fucose + Sialyl-3-paragloboside <=> GDP + IV3NeuAc,III3Fuc-nLc4Cer (R06075, EC 2.4.1.-). Catalysed by galactoside alpha-1,3-fucosyltransferase 4: 108900840; galactoside alpha-1,3-fucosyltransferase 7: 108878327, fut7 (108879231).
  L-Allothreonine <=> Glycine. L-Allothreonine <=> Glycine + Acetaldehyde (R06171, EC 4.1.2.48). Catalysed by threonine aldolase: tha1.
  20-HETE <=> Arachidonate. Arachidonate + [Reduced NADPH---hemoprotein reductase] + Oxygen <=> 20-HETE + [Oxidized NADPH---hemoprotein reductase] + H2O (R07041, EC 1.14.14.80). Catalysed by long-chain fatty acid omega-monooxygenase: cyp2u1 (108888243).
  11H-14,15-EETA <=> 15(S)-HPETE. 15(S)-HPETE <=> 11H-14,15-EETA (R07043, EC 1.14.14.1). Catalysed by cytochrome P450 family 2 subfamily J: 108879066, 108879067.
  15(S)-HPETE <=> (15S)-15-Hydroxy-5,8,11-cis-13-trans-eicosatetraenoate. 2 Glutathione + 15(S)-HPETE <=> Glutathione disulfide + (15S)-15-Hydroxy-5,8,11-cis-13-trans-eicosatetraenoate + H2O (R07035, EC 1.11.1.12). Catalysed by phospholipid-hydroperoxide glutathione peroxidase: gpx4a, 108883623.
  15(S)-HPETE <=> 15H-11,12-EETA (R07042, EC 1.14.14.1). Catalysed by cytochrome P450 family 2 subfamily J: 108879066, 108879067.
  15H-11,12-EETA <=> 11,12,15-THETA. 15H-11,12-EETA + H2O <=> 11,12,15-THETA (R07044, EC 1.14.14.1). Catalysed by cytochrome P450 family 2 subfamily J: 108879066, 108879067.
  11H-14,15-EETA <=> 11,14,15-THETA. 11H-14,15-EETA + H2O <=> 11,14,15-THETA (R07045, EC 1.14.14.1). Catalysed by cytochrome P450 family 2 subfamily J: 108879066, 108879067.
  19(S)-HETE <=> Arachidonate. Arachidonate + [Reduced NADPH---hemoprotein reductase] + Oxygen <=> 19(S)-HETE + [Oxidized NADPH---hemoprotein reductase] + H2O (R07046, EC 1.14.14.1, 1.14.14.80). Catalysed by cytochrome P450 family 2 subfamily J: 108879066, 108879067; long-chain fatty acid omega-monooxygenase: cyp2u1.
  9(10)-EpOME <=> Linoleate. Linoleate + Oxygen + NADPH + H+ <=> 9(10)-EpOME + NADP+ + H2O (R07055, EC 1.14.14.1). Catalysed by cytochrome P450 family 2 subfamily J: 108879066, 108879067; cytochrome P450 family 3 subfamily A: 108877940, 108896255, 108899374, 108899376.
  12(13)-EpOME <=> Linoleate. Linoleate + Oxygen + NADPH + H+ <=> 12(13)-EpOME + NADP+ + H2O (R07056, EC 1.14.14.1). Catalysed by cytochrome P450 family 2 subfamily J: 108879066, 108879067; cytochrome P450 family 3 subfamily A: 108877940, 108896255, 108899374, 108899376.
  1-(1-Alkenyl)-sn-glycero-3-phosphoethanolamine <=> O-1-Alk-1-enyl-2-acyl-sn-glycero-3-phosphoethanolamine. O-1-Alk-1-enyl-2-acyl-sn-glycero-3-phosphoethanolamine + H2O <=> 1-(1-Alkenyl)-sn-glycero-3-phosphoethanolamine + Carboxylate (R07379, EC 3.1.1.4). Catalysed by secretory phospholipase A2: pla2g12b, proca1, 108878019, 108878617, pla2g1b, 108880291, 108884538, pla2g12a, 108890074, pla2g3, pla2g10; phospholipase B1, membrane-associated: 108873475, 108875083, si:dkey-177p2.18, 108902197; cytosolic phospholipase A2: 108874703, pla2g4ab, 108898488; calcium-independent phospholipase A2: pla2g6; HRAS-like suppressor 3: 108872595, 108872596, 108879375, 108879376, 108879378, 108889161.
  1-(1-Alkenyl)-sn-glycero-3-phosphoethanolamine <=> 1-(1-Alkenyl)-sn-glycerol. 1-(1-Alkenyl)-sn-glycero-3-phosphoethanolamine + H2O <=> 1-(1-Alkenyl)-sn-glycerol + Ethanolamine phosphate (R07380, EC 3.1.4.-). Catalysed by ectonucleotide pyrophosphatase/phosphodiesterase family member 6: enpp6 (108875516).
  1-(1-Alkenyl)-sn-glycero-3-phosphoethanolamine <=> 1-(1-Alkenyl)-sn-glycero-3-phosphate. 1-(1-Alkenyl)-sn-glycero-3-phosphoethanolamine + H2O <=> 1-(1-Alkenyl)-sn-glycero-3-phosphate + Ethanolamine (R07388, EC 3.1.4.39). Catalysed by ectonucleotide pyrophosphatase/phosphodiesterase family member 2: enpp2 (108876272), enpp2l (108887583); lysophospholipase D: 108872388, gdpd3a (108881027), 108889801.
  4-Fluoromuconolactone <=> 2-Maleylacetate. 4-Fluoromuconolactone + H2O <=> 2-Maleylacetate + Hydrofluoric acid (R08121, EC 3.1.1.45). Catalysed by carboxymethylenebutenolidase: cmbl.
